Halo_GEM_v2 (Halo-GEM): Glycolysis / Gluconeogenesis;Pentose phosphate pathway;Fructose and mannose metabolism
Organism: an organism that the file does not name
3 reactions and 2 genes.

1. diphosphate:beta-D-fructose-6-phosphate 1-phosphotransferase (R02073), EC 2.7.1.90
   beta-D-Fructose 6-phosphate + Diphosphate <=> beta-D-Fructose 1,6-bisphosphate + phosphoric acid  (cytosol)
   Genes: TD01GL002038

2. beta-D-fructose-1,6-bisphosphate D-glyceraldehyde-3-phosphate-lyase (glycerone-phosphate-forming) (R01070), EC 4.1.2.13
   beta-D-Fructose 1,6-bisphosphate <=> Dihydroxyacetone phosphate + Glyceraldehyde 3-phosphate  (cytosol)
   Genes: TD01GL000048

3. ATP:D-fructose-6-phosphate 1-phosphotransferase (R04779), EC 2.7.1.11
   ATP + beta-D-Fructose 6-phosphate <=> ADP + beta-D-Fructose 1,6-bisphosphate  (cytosol)
   Genes: TD01GL002038